PC (cumbof/muODE): purine nucleobases degradation I (anaerobic)
Organism: an organism or community that the file does not name
3 reactions and 3 genes.

1. ATP:acetate phosphotransferase, EC 2.7.2.1
   ATP + Acetate <=> ADP + Acetylphosphate  (cytosol)
   Genes: CP102288_1_236 or CP102288_1_2645
   KEGG R00315; MetaNetX MNXR95269

2. ATP:propanoate phosphotransferase, EC 2.7.2.15, 2.7.2.1
   ATP + Propionate <=> ADP + Propionyl phosphate  (cytosol)
   Genes: CP102288_1_236 or CP102288_1_2645
   KEGG R01353; MetaNetX MNXR106946

3. 5,10-Methenyltetrahydrofolate 5-hydrolase(decyclizing), EC 3.5.4.9
   H2O + 5-10-Methenyltetrahydrofolate <=> H+ + 10-Formyltetrahydrofolate  (cytosol)
   Genes: CP102288_1_1411
   KEGG R01655; MetaNetX MNXR101748